Pathway: Biosynthesis of cofactors - Herbaspirillum huttiense (part 1 of 2)
KEGG pathway hhf01240
Organism: Herbaspirillum huttiense (Prokaryotes > Bacteria > Betaproteobacteria > Herbaspirillum)
Genes are placed on KEGG's reference pathway by orthology. The organism may not use every step.
Only part of this genome's gene assignments is listed here.
Class: Pathway map

Heme biosynthesis, plants and bacteria, glutamate => heme (module M00121, complete in this genome):
(1) L-Glutamate => L-Glutamyl-tRNA(Glu). tRNA(Glu) + L-Glutamate + ATP <=> L-Glutamyl-tRNA(Glu) + Diphosphate + AMP (R05578, EC 6.1.1.17). Catalysed by glutamyl-tRNA synthetase: E2K99_15850.
(2) L-Glutamyl-tRNA(Glu) => (S)-4-Amino-5-oxopentanoate. L-Glutamyl-tRNA(Glu) + NADPH + H+ <=> (S)-4-Amino-5-oxopentanoate + tRNA(Glu) + NADP+ (R04109, EC 1.2.1.70). Catalysed by glutamyl-tRNA reductase: E2K99_22055.
(3) (S)-4-Amino-5-oxopentanoate => 5-Aminolevulinate. 5-Aminolevulinate <=> (S)-4-Amino-5-oxopentanoate (R02272, EC 5.4.3.8). Catalysed by glutamate-1-semialdehyde 2,1-aminomutase: hemL (E2K99_19655).
(4) 5-Aminolevulinate => Porphobilinogen. 2 5-Aminolevulinate <=> Porphobilinogen + 2 H2O (R00036, EC 4.2.1.24). Catalysed by porphobilinogen synthase: hemB (E2K99_01010).
(5) Porphobilinogen => Hydroxymethylbilane. 4 Porphobilinogen + H2O <=> Hydroxymethylbilane + 4 Ammonia (R00084, EC 2.5.1.61). Catalysed by hydroxymethylbilane synthase: hemC (E2K99_14980).
(6) Hydroxymethylbilane => Uroporphyrinogen III. Hydroxymethylbilane <=> Uroporphyrinogen III + H2O (R03165, EC 4.2.1.75). Catalysed by uroporphyrinogen-III synthase: E2K99_14975.
(7) Uroporphyrinogen III => Coproporphyrinogen III. Uroporphyrinogen III <=> Coproporphyrinogen III + 4 CO2 (R03197, EC 4.1.1.37). Catalysed by uroporphyrinogen decarboxylase: E2K99_22485.
(8) Coproporphyrinogen III => Protoporphyrinogen IX. Coproporphyrinogen III + Oxygen <=> Protoporphyrinogen IX + 2 CO2 + 2 H2O (R03220, EC 1.3.3.3). Catalysed by coproporphyrinogen III oxidase: hemF (E2K99_18125). Alternatively: Coproporphyrinogen III + 2 S-Adenosyl-L-methionine <=> Protoporphyrinogen IX + 2 CO2 + 2 L-Methionine + 2 5'-Deoxyadenosine (R06895, EC 1.3.98.3). Catalysed by oxygen-independent coproporphyrinogen III oxidase: hemN (E2K99_16465).
(9) Protoporphyrinogen IX => Protoporphyrin. Reaction R03222 or R09489 or R12605.
(10) Protoporphyrin => Heme. Protoporphyrin + Fe2+ <=> Heme + 2 H+ (R00310, EC 4.98.1.1). Catalysed by protoporphyrin/coproporphyrin ferrochelatase: E2K99_03410.

Cobalamin biosynthesis, cobyrinate a,c-diamide => cobalamin (module M00122, complete in this genome):
(1) Cob(II)yrinate a,c diamide => Adenosyl cobyrinate a,c diamide. 2 ATP + 2 Cob(II)yrinate a,c diamide + [Reduced NADPH---hemoprotein reductase] <=> 2 Triphosphate + 2 Adenosyl cobyrinate a,c diamide + [Oxidized NADPH---hemoprotein reductase] (R12184, EC 2.5.1.17). Catalysed by cob(I)alamin adenosyltransferase: E2K99_19575; cob(I)alamin adenosyltransferase: cobO (E2K99_14110).
(2) Adenosyl cobyrinate a,c diamide => Adenosyl cobyrinate hexaamide. Adenosyl cobyrinate a,c diamide + 4 L-Glutamine + 4 ATP + 4 H2O <=> Adenosyl cobyrinate hexaamide + 4 L-Glutamate + 4 Orthophosphate + 4 ADP (R05225, EC 6.3.5.10). Catalysed by adenosylcobyric acid synthase: E2K99_14080.
(3) Adenosyl cobyrinate hexaamide => Adenosyl cobinamide. ATP + Adenosyl cobyrinate hexaamide + (R)-1-Aminopropan-2-ol <=> ADP + Orthophosphate + Adenosyl cobinamide (R07302, EC 6.3.1.10). Catalysed by cobalamin biosynthesis protein CobC: E2K99_14085; adenosylcobinamide-phosphate synthase: E2K99_07630, E2K99_14090.
(4) Adenosyl cobinamide => Adenosyl cobinamide phosphate. Adenosyl cobinamide + ATP <=> Adenosyl cobinamide phosphate + ADP (R05221, EC 2.7.1.156). Catalysed by adenosylcobinamide kinase / adenosylcobinamide-phosphate guanylyltransferase: cobU (E2K99_14095). Alternatively: Adenosyl cobinamide + GTP <=> Adenosyl cobinamide phosphate + GDP (R06558, EC 2.7.1.156). Catalysed by adenosylcobinamide kinase / adenosylcobinamide-phosphate guanylyltransferase: cobU.
- Alternative to steps 3-4: Adenosyl cobyrinate hexaamide => Adenosyl cobinamide phosphate. Adenosyl cobyrinate hexaamide + D-1-Aminopropan-2-ol O-phosphate + ATP <=> Adenosyl cobinamide phosphate + ADP + Orthophosphate (R06529, EC 6.3.1.10). Catalysed by cobalamin biosynthesis protein CobC: E2K99_14085; adenosylcobinamide-phosphate synthase: E2K99_07630, E2K99_14090.
(5) Adenosyl cobinamide phosphate => Adenosine-GDP-cobinamide. Adenosyl cobinamide phosphate + GTP <=> Adenosine-GDP-cobinamide + Diphosphate (R05222, EC 2.7.7.62). Catalysed by adenosylcobinamide kinase / adenosylcobinamide-phosphate guanylyltransferase: cobU.
(6) New starting compound: Dimethylbenzimidazole => N1-(5-Phospho-alpha-D-ribosyl)-5,6-dimethylbenzimidazole. Nicotinate D-ribonucleotide + Dimethylbenzimidazole <=> Nicotinate + N1-(5-Phospho-alpha-D-ribosyl)-5,6-dimethylbenzimidazole + H+ (R04148, EC 2.4.2.21). Catalysed by nicotinate-nucleotide--dimethylbenzimidazole phosphoribosyltransferase: cobT (E2K99_09935).
(7) N1-(5-Phospho-alpha-D-ribosyl)-5,6-dimethylbenzimidazole => alpha-Ribazole. N1-(5-Phospho-alpha-D-ribosyl)-5,6-dimethylbenzimidazole + H2O <=> alpha-Ribazole + Orthophosphate (R04594, EC 3.1.3.73). Catalysed by alpha-ribazole phosphatase: E2K99_09945.
(8) Adenosine-GDP-cobinamide + alpha-Ribazole => Cobamide coenzyme. Cobamide coenzyme + GMP <=> Adenosine-GDP-cobinamide + alpha-Ribazole (R05223, EC 2.7.8.26). Catalysed by adenosylcobinamide-GDP ribazoletransferase: E2K99_09940.

Riboflavin biosynthesis, plants and bacteria, GTP => riboflavin/FMN/FAD (module M00125, complete in this genome):
(1) GTP => 2,5-Diamino-6-(5-phospho-D-ribosylamino)pyrimidin-4(3H)-one. GTP + 4 H2O <=> Formate + 2,5-Diamino-6-(5-phospho-D-ribosylamino)pyrimidin-4(3H)-one + 2 Orthophosphate (R00425, EC 3.5.4.25). Catalysed by GTP cyclohydrolase II: ribA (E2K99_25190); 3,4-dihydroxy 2-butanone 4-phosphate synthase / GTP cyclohydrolase II: ribB (E2K99_18270).
(2) 2,5-Diamino-6-(5-phospho-D-ribosylamino)pyrimidin-4(3H)-one => 5-Amino-6-(5'-phosphoribosylamino)uracil. 2,5-Diamino-6-(5-phospho-D-ribosylamino)pyrimidin-4(3H)-one + H2O <=> 5-Amino-6-(5'-phosphoribosylamino)uracil + Ammonia (R03459, EC 3.5.4.26). Catalysed by diaminohydroxyphosphoribosylaminopyrimidine deaminase / 5-amino-6-(5-phosphoribosylamino)uracil reductase: ribD (E2K99_18495).
(3) 5-Amino-6-(5'-phosphoribosylamino)uracil => 5-Amino-6-(5'-phospho-D-ribitylamino)uracil. 5-Amino-6-(5'-phospho-D-ribitylamino)uracil + NADP+ <=> 5-Amino-6-(5'-phosphoribosylamino)uracil + NADPH + H+ (R03458, EC 1.1.1.193). Catalysed by diaminohydroxyphosphoribosylaminopyrimidine deaminase / 5-amino-6-(5-phosphoribosylamino)uracil reductase: ribD.
(4) 5-Amino-6-(5'-phospho-D-ribitylamino)uracil => 5-Amino-6-(1-D-ribitylamino)uracil. 5-Amino-6-(5'-phospho-D-ribitylamino)uracil + H2O <=> 5-Amino-6-(1-D-ribitylamino)uracil + Orthophosphate (R07280, EC 3.1.3.104). Catalysed by FMN hydrolase / 5-amino-6-(5-phospho-D-ribitylamino)uracil phosphatase: E2K99_03395.
(5) New starting compound: D-Ribulose 5-phosphate => L-3,4-Dihydroxybutan-2-one 4-phosphate. D-Ribulose 5-phosphate <=> L-3,4-Dihydroxybutan-2-one 4-phosphate + Formate (R07281, EC 4.1.99.12). Catalysed by 3,4-dihydroxy 2-butanone 4-phosphate synthase / GTP cyclohydrolase II: ribB.
(6) 5-Amino-6-(1-D-ribitylamino)uracil + L-3,4-Dihydroxybutan-2-one 4-phosphate => 6,7-Dimethyl-8-(D-ribityl)lumazine. 5-Amino-6-(1-D-ribitylamino)uracil + L-3,4-Dihydroxybutan-2-one 4-phosphate <=> 6,7-Dimethyl-8-(D-ribityl)lumazine + 2 H2O + Orthophosphate (R04457, EC 2.5.1.78). Catalysed by 6,7-dimethyl-8-ribityllumazine synthase: E2K99_10000, E2K99_18265.
(7) 6,7-Dimethyl-8-(D-ribityl)lumazine => Riboflavin. 2 6,7-Dimethyl-8-(D-ribityl)lumazine <=> Riboflavin + 5-Amino-6-(1-D-ribitylamino)uracil (R00066, EC 2.5.1.9). Catalysed by riboflavin synthase: E2K99_18500.
(8) Riboflavin => FMN. ATP + Riboflavin <=> ADP + FMN (R00549, EC 2.7.1.26). Catalysed by riboflavin kinase / FMN adenylyltransferase: E2K99_07040.
(9) FMN => FAD. ATP + FMN <=> Diphosphate + FAD (R00161, EC 2.7.7.2). Catalysed by riboflavin kinase / FMN adenylyltransferase: E2K99_07040.

Tetrahydrofolate biosynthesis, GTP => THF (module M00126, complete in this genome):
(1) GTP => Formamidopyrimidine nucleoside triphosphate. GTP + H2O <=> Formamidopyrimidine nucleoside triphosphate (R00428, EC 3.5.4.16). Catalysed by GTP cyclohydrolase IA: E2K99_25035; GTP cyclohydrolase IB: E2K99_13525.
(2) Formamidopyrimidine nucleoside triphosphate => 2,5-Diaminopyrimidine nucleoside triphosphate. Formamidopyrimidine nucleoside triphosphate + H2O <=> 2,5-Diaminopyrimidine nucleoside triphosphate + Formate (R05046, EC 3.5.4.16). Catalysed by GTP cyclohydrolase IA: E2K99_25035; GTP cyclohydrolase IB: E2K99_13525.
(3) 2,5-Diaminopyrimidine nucleoside triphosphate <=> 2,5-Diamino-6-(5'-triphosphoryl-3',4'-trihydroxy-2'-oxopentyl)-amino-4-oxopyrimidine (R05048, EC 3.5.4.16). Catalysed by GTP cyclohydrolase IA: E2K99_25035; GTP cyclohydrolase IB: E2K99_13525.
(4) 2,5-Diamino-6-(5'-triphosphoryl-3',4'-trihydroxy-2'-oxopentyl)-amino-4-oxopyrimidine => 7,8-Dihydroneopterin 3'-triphosphate. 7,8-Dihydroneopterin 3'-triphosphate + H2O <=> 2,5-Diamino-6-(5'-triphosphoryl-3',4'-trihydroxy-2'-oxopentyl)-amino-4-oxopyrimidine (R04639, EC 3.5.4.16). Catalysed by GTP cyclohydrolase IA: E2K99_25035; GTP cyclohydrolase IB: E2K99_13525.
(5) 7,8-Dihydroneopterin 3'-triphosphate => Dihydroneopterin phosphate. 7,8-Dihydroneopterin 3'-triphosphate + H2O <=> Dihydroneopterin phosphate + Diphosphate (R04638, EC 3.6.1.67). Catalysed by dihydroneopterin triphosphate diphosphatase: nudB (E2K99_01290).
(6) Dihydroneopterin phosphate => 7,8-Dihydroneopterin. Reaction R04621.
- Alternative to steps 5-6: 7,8-Dihydroneopterin 3'-triphosphate => 7,8-Dihydroneopterin. 7,8-Dihydroneopterin 3'-triphosphate + 3 H2O <=> 7,8-Dihydroneopterin + 3 Orthophosphate (R04620, EC 3.1.3.1). Catalysed by alkaline phosphatase D: E2K99_03250.
(7) 7,8-Dihydroneopterin => 6-(Hydroxymethyl)-7,8-dihydropterin. 7,8-Dihydroneopterin <=> Glycolaldehyde + 6-(Hydroxymethyl)-7,8-dihydropterin (R03504, EC 4.1.2.25). Catalysed by 7,8-dihydroneopterin aldolase/epimerase/oxygenase: E2K99_22935.
(8) 6-(Hydroxymethyl)-7,8-dihydropterin => 6-Hydroxymethyl-7,8-dihydropterin diphosphate. ATP + 6-(Hydroxymethyl)-7,8-dihydropterin <=> AMP + 6-Hydroxymethyl-7,8-dihydropterin diphosphate (R03503, EC 2.7.6.3). Catalysed by 2-amino-4-hydroxy-6-hydroxymethyldihydropteridine diphosphokinase: folK (E2K99_03485).
(9) From the product of step 7: 6-(Hydroxymethyl)-7,8-dihydropterin => Dihydropteroate. 6-(Hydroxymethyl)-7,8-dihydropterin + 4-Aminobenzoate <=> Dihydropteroate + H2O (R03066, EC 2.5.1.15). Catalysed by dihydropteroate synthase: folP (E2K99_06935).
(10) From the product of step 8: 6-Hydroxymethyl-7,8-dihydropterin diphosphate => Dihydropteroate. 6-Hydroxymethyl-7,8-dihydropterin diphosphate + 4-Aminobenzoate <=> Diphosphate + Dihydropteroate (R03067, EC 2.5.1.15). Catalysed by dihydropteroate synthase: folP.
(11) Dihydropteroate => Dihydrofolate. ATP + Dihydropteroate + L-Glutamate <=> ADP + Orthophosphate + Dihydrofolate (R02237, EC 6.3.2.12, 6.3.2.17). Catalysed by dihydrofolate synthase / folylpolyglutamate synthase: folC (E2K99_16935).
(12) Dihydrofolate <=> Tetrahydrofolate. Tetrahydrofolate + NAD+ <=> Dihydrofolate + NADH + H+ (R00936, EC 1.5.1.3). Catalysed by dihydrofolate reductase: E2K99_17860. Alternatively: Tetrahydrofolate + NADP+ <=> Dihydrofolate + NADPH + H+ (R00939, EC 1.5.1.3). Catalysed by dihydrofolate reductase: E2K99_17860.

Ubiquinone biosynthesis, prokaryotes, chorismate (+ polyprenyl-PP) => ubiquinol (module M00117, complete in this genome):
(1) Chorismate <=> 4-Hydroxybenzoate. 4-Hydroxybenzoate + Pyruvate <=> Chorismate (R01302, EC 4.1.3.40). Catalysed by chorismate lyase: E2K99_02265.
(2) 4-Hydroxybenzoate + all-trans-Polyprenyl diphosphate => 4-Hydroxy-3-polyprenylbenzoate. all-trans-Polyprenyl diphosphate + 4-Hydroxybenzoate <=> 4-Hydroxy-3-polyprenylbenzoate + Diphosphate (R05000, EC 2.5.1.39). Catalysed by 4-hydroxybenzoate polyprenyltransferase: E2K99_19425.
(3) 4-Hydroxy-3-polyprenylbenzoate => 2-Polyprenylphenol. 2-Polyprenylphenol + CO2 <=> 4-Hydroxy-3-polyprenylbenzoate (R04985, EC 4.1.1.98). Catalysed by 4-hydroxy-3-polyprenylbenzoate decarboxylase: ubiD (E2K99_18245); flavin prenyltransferase: E2K99_20690.
(4) 2-Polyprenylphenol => 2-Polyprenyl-6-hydroxyphenol. 2-Polyprenylphenol + NADPH + H+ + Oxygen <=> 2-Polyprenyl-6-hydroxyphenol + NADP+ + H2O (R08768, EC 1.14.13.240). Catalysed by 2-polyprenylphenol 6-hydroxylase: E2K99_21720.
(5) 2-Polyprenyl-6-hydroxyphenol => 2-Polyprenyl-6-methoxyphenol. 2-Polyprenyl-6-hydroxyphenol + S-Adenosyl-L-methionine <=> 2-Polyprenyl-6-methoxyphenol + S-Adenosyl-L-homocysteine (R08769, EC 2.1.1.222). Catalysed by 2-polyprenyl-6-hydroxyphenyl methylase / 3-demethylubiquinone-9 3-methyltransferase: ubiG (E2K99_18810).
(6) 2-Polyprenyl-6-methoxyphenol => 2-Methoxy-6-all-trans-polyprenyl-1,4-benzoquinol. Reaction R12658.
(7) 2-Methoxy-6-all-trans-polyprenyl-1,4-benzoquinol => 5-Methoxy-2-methyl-3-(all-trans-polyprenyl)benzene-1,4-diol. S-Adenosyl-L-methionine + 2-Methoxy-6-all-trans-polyprenyl-1,4-benzoquinol <=> S-Adenosyl-L-homocysteine + 5-Methoxy-2-methyl-3-(all-trans-polyprenyl)benzene-1,4-diol (R09737, EC 2.1.1.201). Catalysed by demethylmenaquinone methyltransferase / 2-methoxy-6-polyprenyl-1,4-benzoquinol methylase: ubiE (E2K99_20040).
(8) 5-Methoxy-2-methyl-3-(all-trans-polyprenyl)benzene-1,4-diol => 3-Demethylubiquinol. 5-Methoxy-2-methyl-3-(all-trans-polyprenyl)benzene-1,4-diol + Reduced acceptor + Oxygen <=> 3-Demethylubiquinol + Acceptor + H2O (R12067, EC 1.14.99.60). Catalysed by 3-demethoxyubiquinol 3-hydroxylase: coq7 (E2K99_19695).
(9) 3-Demethylubiquinol => Ubiquinol. S-Adenosyl-L-methionine + 3-Demethylubiquinol <=> S-Adenosyl-L-homocysteine + Ubiquinol (R12657, EC 2.1.1.64). Catalysed by 2-polyprenyl-6-hydroxyphenyl methylase / 3-demethylubiquinone-9 3-methyltransferase: ubiG.

NAD biosynthesis, aspartate => quinolinate => NAD (module M00115, complete in this genome):
(1) L-Aspartate => Iminoaspartate. L-Aspartate + Oxygen <=> Iminoaspartate + Hydrogen peroxide (R00481, EC 1.4.3.16). Catalysed by L-aspartate oxidase: nadB (E2K99_11555). Alternatively: L-Aspartate + NAD+ <=> Iminoaspartate + NADH + H+ (R07410, EC 1.4.1.21). Catalysed by aspartate dehydrogenase: E2K99_23280. Alternatively: L-Aspartate + NADP+ <=> Iminoaspartate + NADPH + H+ (R07407, EC 1.4.1.21). Catalysed by aspartate dehydrogenase: E2K99_23280.
(2) Iminoaspartate => Quinolinate. Quinolinate + 2 H2O + Orthophosphate <=> Iminoaspartate + Glycerone phosphate (R04292, EC 2.5.1.72). Catalysed by quinolinate synthase: nadA (E2K99_13040).
(3) Quinolinate => Nicotinate D-ribonucleotide. Nicotinate D-ribonucleotide + Diphosphate + CO2 <=> Quinolinate + 5-Phospho-alpha-D-ribose 1-diphosphate (R03348, EC 2.4.2.19). Catalysed by nicotinate-nucleotide pyrophosphorylase (carboxylating): E2K99_13035.
(4) Nicotinate D-ribonucleotide => Deamino-NAD+. ATP + Nicotinate D-ribonucleotide <=> Diphosphate + Deamino-NAD+ (R03005, EC 2.7.7.18). Catalysed by nicotinate-nucleotide adenylyltransferase: E2K99_18130.
(5) Deamino-NAD+ => NAD+. ATP + Deamino-NAD+ + L-Glutamine + H2O <=> AMP + Diphosphate + NAD+ + L-Glutamate (R00257, EC 6.3.5.1). Catalysed by NAD+ synthase (glutamine-hydrolysing): E2K99_09640, E2K99_24085.

Pyrimidine ribonucleotide biosynthesis, UMP => UDP/UTP,CDP/CTP (module M00052, complete in this genome):
(1) UMP <=> UDP. ATP + UMP <=> ADP + UDP (R00158, EC 2.7.4.22). Catalysed by uridylate kinase: E2K99_11380.
(2) UDP <=> UTP. ATP + UDP <=> ADP + UTP (R00156, EC 2.7.4.6). Catalysed by nucleoside-diphosphate kinase: E2K99_15195.
(3) UTP => CTP. ATP + UTP + Ammonia <=> ADP + Orthophosphate + CTP (R00571, EC 6.3.4.2). Catalysed by CTP synthase: E2K99_14535. Alternatively: ATP + UTP + L-Glutamine + H2O <=> ADP + Orthophosphate + CTP + L-Glutamate (R00573, EC 6.3.4.2). Catalysed by CTP synthase: E2K99_14535.
(4) CTP <=> CDP. ATP + CDP <=> ADP + CTP (R00570, EC 2.7.4.6). Catalysed by nucleoside-diphosphate kinase: E2K99_15195.

Pantothenate biosynthesis, valine/L-aspartate => pantothenate (module M00119, complete in this genome):
(1) L-Valine <=> 3-Methyl-2-oxobutanoic acid. L-Valine + 2-Oxoglutarate <=> 3-Methyl-2-oxobutanoic acid + L-Glutamate (R01214, EC 2.6.1.42). Catalysed by branched-chain amino acid aminotransferase: E2K99_03675.
(2) 3-Methyl-2-oxobutanoic acid => 2-Dehydropantoate. 5,10-Methylenetetrahydrofolate + 3-Methyl-2-oxobutanoic acid + H2O <=> Tetrahydrofolate + 2-Dehydropantoate (R01226, EC 2.1.2.11). Catalysed by 3-methyl-2-oxobutanoate hydroxymethyltransferase: panB (E2K99_03430).
(3) 2-Dehydropantoate => (R)-Pantoate. (R)-Pantoate + NADP+ <=> 2-Dehydropantoate + NADPH + H+ (R02472, EC 1.1.1.169). Catalysed by 2-dehydropantoate 2-reductase: E2K99_06640, E2K99_09365.
(4) New starting compound: L-Aspartate => beta-Alanine. L-Aspartate <=> beta-Alanine + CO2 (R00489, EC 4.1.1.11). Catalysed by aspartate 1-decarboxylase: E2K99_03830.
(5) (R)-Pantoate + beta-Alanine => Pantothenate. ATP + (R)-Pantoate + beta-Alanine <=> AMP + Diphosphate + Pantothenate (R02473, EC 6.3.2.1). Catalysed by pantoate--beta-alanine ligase: E2K99_15910.

Coenzyme A biosynthesis, pantothenate => CoA (module M00120, complete in this genome):
(1) Pantothenate => D-4'-Phosphopantothenate. ATP + Pantothenate <=> ADP + D-4'-Phosphopantothenate (R03018, EC 2.7.1.33). Catalysed by type III pantothenate kinase: E2K99_22200.
(2) D-4'-Phosphopantothenate => (R)-4'-Phosphopantothenoyl-L-cysteine. CTP + D-4'-Phosphopantothenate + L-Cysteine <=> CMP + Diphosphate + (R)-4'-Phosphopantothenoyl-L-cysteine (R04231, EC 6.3.2.5). Catalysed by phosphopantothenoylcysteine decarboxylase / phosphopantothenate---cysteine ligase: coaBC (E2K99_07025).
(3) (R)-4'-Phosphopantothenoyl-L-cysteine => Pantetheine 4'-phosphate. (R)-4'-Phosphopantothenoyl-L-cysteine <=> Pantetheine 4'-phosphate + CO2 (R03269, EC 4.1.1.36). Catalysed by phosphopantothenoylcysteine decarboxylase / phosphopantothenate---cysteine ligase: coaBC.
(4) Pantetheine 4'-phosphate => Dephospho-CoA. ATP + Pantetheine 4'-phosphate <=> Diphosphate + Dephospho-CoA (R03035, EC 2.7.7.3). Catalysed by pantetheine-phosphate adenylyltransferase: coaD (E2K99_21450).
(5) Dephospho-CoA => CoA. ATP + Dephospho-CoA <=> ADP + CoA (R00130, EC 2.7.1.24). Catalysed by dephospho-CoA kinase: E2K99_01870.

Biotin biosynthesis, pimeloyl-ACP/CoA => biotin (module M00123, complete in this genome):
(1) Pimeloyl-[acyl-carrier protein] => 8-Amino-7-oxononanoate. Pimeloyl-[acyl-carrier protein] + L-Alanine <=> 8-Amino-7-oxononanoate + Acyl-carrier protein + CO2 (R10124, EC 2.3.1.47). Catalysed by 8-amino-7-oxononanoate synthase: bioF (E2K99_12920).
(2) New starting compound: Pimeloyl-CoA => 8-Amino-7-oxononanoate. Pimeloyl-CoA + L-Alanine <=> 8-Amino-7-oxononanoate + CoA + CO2 (R03210, EC 2.3.1.47). Catalysed by 8-amino-7-oxononanoate synthase: bioF.
(3) 8-Amino-7-oxononanoate => 7,8-Diaminononanoate. S-Adenosyl-L-methionine + 8-Amino-7-oxononanoate <=> S-Adenosyl-4-methylthio-2-oxobutanoate + 7,8-Diaminononanoate (R03231, EC 2.6.1.62). Catalysed by adenosylmethionine---8-amino-7-oxononanoate aminotransferase: E2K99_12925.
(4) 7,8-Diaminononanoate => Dethiobiotin. ATP + 7,8-Diaminononanoate + CO2 <=> ADP + Orthophosphate + Dethiobiotin (R03182, EC 6.3.3.3). Catalysed by dethiobiotin synthetase: bioD (E2K99_12930).
(5) Dethiobiotin => Biotin. Dethiobiotin + Sulfur donor + 2 S-Adenosyl-L-methionine + 2 e- + 2 H+ <=> Biotin + 2 L-Methionine + 2 5'-Deoxyadenosine (R01078, EC 2.8.1.6). Catalysed by biotin synthase: bioB (E2K99_12910).

Molybdenum cofactor biosynthesis, GTP => molybdenum cofactor (module M00880, complete in this genome):
(1) GTP => (8S)-3',8-Cyclo-7,8-dihydroguanosine 5'-triphosphate. GTP + S-Adenosyl-L-methionine + Reduced acceptor <=> (8S)-3',8-Cyclo-7,8-dihydroguanosine 5'-triphosphate + 5'-Deoxyadenosine + L-Methionine + Acceptor (R09394, EC 4.1.99.22). Catalysed by GTP 3',8-cyclase: moaA (E2K99_09590).
(2) (8S)-3',8-Cyclo-7,8-dihydroguanosine 5'-triphosphate => Precursor Z. (8S)-3',8-Cyclo-7,8-dihydroguanosine 5'-triphosphate + H2O <=> Precursor Z + Diphosphate (R11372, EC 4.6.1.17). Catalysed by cyclic pyranopterin monophosphate synthase: moaC (E2K99_03645).
(3) Precursor Z => Molybdopterin. Precursor Z + 2 Thiocarboxy-[sulfur-carrier protein] <=> Molybdopterin + 2 Sulfur-carrier protein (R09395, EC 2.8.1.12). Catalysed by molybdopterin synthase catalytic subunit: moaE (E2K99_10980).
(4) Molybdopterin => Adenylated molybdopterin. ATP + Molybdopterin <=> Diphosphate + Adenylated molybdopterin (R09726, EC 2.7.7.75). Catalysed by molybdopterin adenylyltransferase: E2K99_09430.
(5) Adenylated molybdopterin => Molybdoenzyme molybdenum cofactor. Adenylated molybdopterin + Molybdate <=> Molybdoenzyme molybdenum cofactor + AMP + H2O (R09735, EC 2.10.1.1). Catalysed by molybdopterin molybdotransferase: E2K99_09580, E2K99_10955.

Adenine ribonucleotide biosynthesis, IMP => ADP,ATP (module M00049, complete in this genome):
(1) IMP => N6-(1,2-Dicarboxyethyl)-AMP. GTP + IMP + L-Aspartate <=> GDP + Orthophosphate + N6-(1,2-Dicarboxyethyl)-AMP (R01135, EC 6.3.4.4). Catalysed by adenylosuccinate synthase: E2K99_15130.
(2) N6-(1,2-Dicarboxyethyl)-AMP => AMP. N6-(1,2-Dicarboxyethyl)-AMP <=> Fumarate + AMP (R01083, EC 4.3.2.2). Catalysed by adenylosuccinate lyase: purB (E2K99_03770).
(3) AMP => ADP. ATP + AMP <=> 2 ADP (R00127, EC 2.7.4.3). Catalysed by adenylate kinase: E2K99_05660.
(4) ADP => ATP. ATP + NDP <=> ADP + Nucleoside triphosphate (R00331, EC 2.7.4.6). Catalysed by nucleoside-diphosphate kinase: E2K99_15195.

Lipoic acid biosynthesis, plants and bacteria, octanoyl-ACP => dihydrolipoyl-E2/H (module M00881, complete in this genome):
(1) Octanoyl-[acp] => [Lipoyl-carrier protein E2]-N6-octanoyl-L-lysine. Octanoyl-[acp] + Lipoyl-carrier protein E2 <=> [Lipoyl-carrier protein E2]-N6-octanoyl-L-lysine + Acyl-carrier protein (R12427, EC 2.3.1.181). Catalysed by lipoyl(octanoyl) transferase: lipB (E2K99_25215).
(2) [Lipoyl-carrier protein E2]-N6-octanoyl-L-lysine => Enzyme N6-(dihydrolipoyl)lysine. [Lipoyl-carrier protein E2]-N6-octanoyl-L-lysine + [Fe-S] cluster scaffold protein carrying a [4Fe-4S]2+ cluster + 2 S-Adenosyl-L-methionine + 2 Reduced [2Fe-2S] ferredoxin + 8 H+ <=> Enzyme N6-(dihydrolipoyl)lysine + [Fe-S] cluster scaffold protein + 2 Hydrogen sulfide + 4 Fe2+ + 2 L-Methionine + 2 5'-Deoxyadenosine + 2 Oxidized [2Fe-2S] ferredoxin (R12423, EC 2.8.1.8). Catalysed by lipoyl synthase: lipA (E2K99_25210).
